Entner-Doudoroff pathway III (semi-phosphorylative) in an organism or community that the file does not name
Subsystem of filtered-Reactions.tbl (DriesClose/Validation-PaRMMoSaHN), a genome-scale metabolic model of an organism or community that the file does not name. It holds 16 reactions and 7 genes.

1. 2-phospho-D-glycerate hydro-lyase (phosphoenolpyruvate-forming), EC 4.2.1.11
   2-Phospho-D-glycerate ⇌ H2O + Phosphoenolpyruvate  (cytosol)
   Genes: KDHFCO_01500 or KDHFCO_01505 or KDHFCO_03280

2. ATP:pyruvate 2-O-phosphotransferase, EC 2.7.1.40
   H+ + ADP + Phosphoenolpyruvate → Pyruvate + ATP  (cytosol)
   Genes: KDHFCO_05865

3. 2-dehydro-3-deoxy-D-galactonate-6-phosphate D-glyceraldehyde-3-phosphate-lyase (pyruvate-forming), EC 4.1.2.55, 4.1.2.14
   2-Dehydro-3-deoxy-D-galactonate 6-phosphate ⇌ Pyruvate + Glyceraldehyde3-phosphate  (cytosol)

4. 2-dehydro-3-deoxy-D-gluconate-6-phosphate D-glyceraldehyde-3-phosphate-lyase, EC 4.1.2.55, 4.1.2.14
   2-Keto-3-deoxy-6-phosphogluconate ⇌ Pyruvate + Glyceraldehyde3-phosphate  (cytosol)

5. D-4-Hydroxy-2-oxoglutarate glyoxylate-lyase, EC 4.1.2.55, 4.1.2.14
   (2R)-2-hydroxy-4-oxopentanedioate ⇌ Pyruvate + Glyoxalate  (cytosol)
   Genes: KDHFCO_03370

6. GTP:pyruvate 2-O-phosphotransferase, EC 2.7.1.40
   H+ + Phosphoenolpyruvate + GDP → Pyruvate + GTP  (cytosol)
   Genes: KDHFCO_05865

7. CTP:pyruvate 2-O-phosphotransferase, EC 2.7.1.40
   H+ + Phosphoenolpyruvate + CDP → Pyruvate + CTP  (cytosol)
   Genes: KDHFCO_05865

8. UTP:pyruvate 2-O-phosphotransferase, EC 2.7.1.40
   H+ + UDP + Phosphoenolpyruvate → Pyruvate + UTP  (cytosol)
   Genes: KDHFCO_05865

9. ITP:pyruvate 2-O-phosphotransferase, EC 2.7.1.40
   H+ + Phosphoenolpyruvate + IDP → Pyruvate + ITP  (cytosol)
   Genes: KDHFCO_05865

10. dATP:pyruvate 2-O-phosphotransferase, EC 2.7.1.40
   H+ + Phosphoenolpyruvate + dADP → Pyruvate + dATP  (cytosol)
   Genes: KDHFCO_05865

11. dGTP:pyruvate 2-O-phosphotransferase, EC 2.7.1.40
   H+ + Phosphoenolpyruvate + dGDP → Pyruvate + dGTP  (cytosol)
   Genes: KDHFCO_05865

12. NTP:pyruvate O2-phosphotransferase, EC 2.7.1.40
   H+ + Phosphoenolpyruvate + NDP → Pyruvate + NTP  (cytosol)
   Genes: KDHFCO_05865

13. D-gluconate hydro-lyase (2-dehydro-3-deoxy-D-gluconate-forming), EC 4.2.1.140, 4.2.1.39
   GLCN → H2O + 2-keto-3-deoxygluconate  (cytosol)
   Genes: KDHFCO_06695

14. ATP:2-dehydro-3-deoxy-D-gluconate 6-phosphotransferase, EC 2.7.1.178, 2.7.1.45
   ATP + 2-keto-3-deoxygluconate → H+ + ADP + 2-Keto-3-deoxy-6-phosphogluconate  (cytosol)
   Genes: KDHFCO_04515

15. ATP:2-dehydro-3-deoxy-D-gluconate 6-phosphotransferase, EC 2.7.1.178, 2.7.1.45
   ATP + 2-keto-3-deoxygluconate → H+ + ADP + 2-Dehydro-3-deoxy-D-galactonate 6-phosphate  (cytosol)
   Genes: KDHFCO_04515

16. 3-Phospho-D-erythronate hydro-lyase, EC 4.2.1.11
   3-Phospho-D-erythronate ⇌ H2O + Phosphoenol-4-deoxy-3-tetrulosonate  (cytosol)
   Genes: KDHFCO_01500 or KDHFCO_01505 or KDHFCO_03280

Genes: KDHFCO_05865, KDHFCO_01500, KDHFCO_01505, KDHFCO_03280, KDHFCO_06695, KDHFCO_04515, KDHFCO_03370